Vitamin B2 metabolism in Bilophila wadsworthia 3_1_6
Subsystem of Bilophila wadsworthia 3_1_6 (Venkateshwaran-32/microbiome_butyrate_production_research-), a genome-scale metabolic model of Bilophila wadsworthia 3_1_6. It holds 11 reactions and 8 genes.

1. 3,4-Dihydroxy-2-butanone-4-phosphate synthase (DB4PS), EC 4.1.99.12
   D-ribulose 5-phosphate(2-) → 3,4-dihydroxy-2-butanone 4-phosphate + Formate + proton  (cytoplasm)
   Genes: 563192.3.peg.1504 or (563192.3.peg.1504 and 563192.3.peg.2634)

2. riboflavin synthase (RBFSa), EC 2.5.1.9
   4-(1-D-Ribitylamino)-5-aminouracil + 3,4-dihydroxy-2-butanone 4-phosphate → 6,7-Dimethyl-8-(1-D-ribityl)lumazine + 2 Water + hydrogenphosphate  (cytoplasm)
   Genes: 563192.3.peg.1503

3. riboflavin synthase (RBFSb), EC 2.5.1.9
   2 6,7-Dimethyl-8-(1-D-ribityl)lumazine → 4-(1-D-Ribitylamino)-5-aminouracil + Riboflavin  (cytoplasm)
   Genes: 563192.3.peg.1505

4. Riboflavin Kinase (RBFK), EC 2.7.1.26
   ATP + Riboflavin → ADP + FMN + proton  (cytoplasm)
   Genes: 563192.3.peg.2863

5. FMN Adenylyltransferase (FMNAT), EC 2.7.7.2
   ATP + FMN + proton → Flavin adenine dinucleotide oxidized + Diphosphate  (cytoplasm)
   Genes: 563192.3.peg.2863

6. GTP cyclohydrolase II (GTPCII), EC 3.5.4.25
   GTP + 3 Water → 2,5-Diamino-6-hydroxy-4-(5-phosphoribosylamino)-pyrimidine + Formate + 2 proton + Diphosphate  (cytoplasm)
   Genes: 563192.3.peg.1504

7. diaminohydroxyphosphoribosylaminopyrimidine deaminase (DHPPDA), EC 3.5.4.26
   2,5-Diamino-6-hydroxy-4-(5-phosphoribosylamino)-pyrimidine + Water + proton → 5-Amino-6-(5-phosphoribosylamino)uracil + Ammonium  (cytoplasm)
   Genes: 563192.3.peg.1506

8. 5-amino-6-(5-phosphoribosylamino)uracil reductase (APRAUR), EC 1.1.1.193
   5-Amino-6-(5-phosphoribosylamino)uracil + proton + Nicotinamide adenine dinucleotide phosphate - reduced → 5-Amino-6-(5-phosphoribitylamino)uracil + Nicotinamide adenine dinucleotide phosphate  (cytoplasm)
   Genes: 563192.3.peg.1506

9. pyrimidine phosphatase (PMDPHT), EC 3.1.3.-
   5-Amino-6-(5-phosphoribitylamino)uracil + Water → 4-(1-D-Ribitylamino)-5-aminouracil + hydrogenphosphate  (cytoplasm)

10. GTP diphosphokinase (GTPDPK), EC 2.7.6.5
   ATP + GTP → AMP + Guanosine 3-diphosphate 5-triphosphate + proton  (cytoplasm)
   Genes: 563192.3.peg.2182

11. 5-Nucleotidase (dTMP) (NTD5_a), EC 3.1.3.35, 3.1.3.5, 3.1.3.89
   Water + NMN → hydrogenphosphate + N-Ribosylnicotinamide  (cytoplasm)
   Genes: 563192.3.peg.2693

Genes: 563192.3.peg.1506, 563192.3.peg.1504, 563192.3.peg.2634, 563192.3.peg.2863, 563192.3.peg.2182, 563192.3.peg.2693, 563192.3.peg.1503, 563192.3.peg.1505